Path2Models BMID000000141804: Fatty acid biosynthesis
Organism: Sulfurimonas autotrophica (strain ATCC BAA-671 / DSM 16294 / JCM 11897 / OK10)
44 reactions and 9 genes.
The model assigns no subsystems; reactions are grouped by the KEGG pathway of their KEGG reaction, so a group may be only a fragment of its pathway. Arrows are two-way because the pipeline did not curate directions.

- H(+) + NADH(2-) + (2E)-Octadecenoyl-[acp] <-> Octadecanoyl-[acyl-carrier protein] + NAD(+) in the intracellular. R07765 (EC 1.3.1.93), encoded by Saut_0534. KEGG R07765.
- H(+) + NADH(2-) + trans-Hexadec-2-enoyl-[acp] <-> NAD(+) + palmitoyl-[acyl-carrier protein] in the intracellular. Hexadecanoyl-[acyl-carrier protein]:malonyl-CoA C-acyltransferase(decarboxylating, oxoacyl- and enoyl-reducing) (EC 1.3.1.9, 2.3.1.86), encoded by Saut_0534. KEGG R04969.
- CO(2) + 3-Oxostearoyl-[acp] + holo-[acyl-carrier protein] <-> carboxyacetyl-[acyl-carrier protein] + palmitoyl-[acyl-carrier protein] in the intracellular. R07762 (EC 2.3.1.179, 2.3.1.199, 2.3.1.41), encoded by Saut_0568. KEGG R07762.
- H(+) + trans-Hexadec-2-enoyl-[acp] + NADPH <-> NADP(+) + palmitoyl-[acyl-carrier protein] in the intracellular. Hexadecanoyl-[acyl-carrier protein:malonyl-CoA C-acyltransferase(decarboxylating, oxoacyl- and enoyl-reducing and thioester-hydrolysing) (EC 1.3.1.10, 2.3.1.85), encoded by Saut_0534. KEGG R04970.
- H(+) + 3-Oxostearoyl-[acp] + NADPH <-> 3-Hydroxyoctadecanoyl-[acp] + NADP(+) in the intracellular. R07763 (EC 1.1.1.100), encoded by Saut_0566. KEGG R07763.
- H2O + (2E)-Octadecenoyl-[acp] <-> 3-Hydroxyoctadecanoyl-[acp] in the intracellular. R07764 (EC 4.2.1.134), encoded by Saut_1474. KEGG R07764.
- H(+) + 3-oxopalmitoyl-[acyl-carrier protein] + NADPH <-> (3R)-3-Hydroxypalmitoyl-[acyl-carrier protein] + NADP(+) in the intracellular. (3R)-3-Hydroxypalmitoyl-[acyl-carrier-protein]:NADP+ oxidoreductase (EC 1.1.1.100, 2.3.1.85, 2.3.1.86), encoded by Saut_0566. KEGG R04543.
- H2O + trans-Hexadec-2-enoyl-[acp] <-> (3R)-3-Hydroxypalmitoyl-[acyl-carrier protein] in the intracellular. (3R)-3-Hydroxypalmitoyl-[acyl-carrier-protein] hydro-lyase (EC 2.3.1.85, 2.3.1.86, 4.2.1.59, 4.2.1.61), encoded by Saut_1474. KEGG R04544.
- H(+) + 3-Oxotetradecanoyl-[acp] + NADPH <-> (3R)-3-Hydroxytetradecanoyl-[acyl-carrier protein] + NADP(+) in the intracellular. (3R)-3-Hydroxytetradecanoyl-[acyl-carrier-protein]:NADP+ oxidoreductase (EC 1.1.1.100, 2.3.1.85, 2.3.1.86), encoded by Saut_0566. KEGG R04566.
- H2O + trans-Tetradec-2-enoyl-[acp] <-> (3R)-3-Hydroxytetradecanoyl-[acyl-carrier protein] in the intracellular. (3R)-3-Hydroxypalmitoyl-[acyl-carrier-protein] hydro-lyase (EC 2.3.1.85, 2.3.1.86, 4.2.1.59, 4.2.1.61), encoded by Saut_1474. KEGG R04568.
- H(+) + 3-Oxododecanoyl-[acp] + NADPH <-> (R)-3-Hydroxydodecanoyl-[acp] + NADP(+) in the intracellular. (3R)-3-Hydroxydodecanoyl-[acyl-carrier-protein]:NADP+ oxidoreductase (EC 1.1.1.100, 2.3.1.85, 2.3.1.86), encoded by Saut_0566. KEGG R04964.
- H2O + trans-Dodec-2-enoyl-[acp] <-> (R)-3-Hydroxydodecanoyl-[acp] in the intracellular. (3R)-3-Hydroxybutanoyl-[acyl-carrier-protein] hydro-lyase (EC 2.3.1.85, 2.3.1.86, 4.2.1.58, 4.2.1.59, 4.2.1.60, 4.2.1.61), encoded by Saut_1474. KEGG R04965.
- H(+) + 3-Oxodecanoyl-[acp] + NADPH <-> (3R)-3-Hydroxydecanoyl-[acyl-carrier protein] + NADP(+) in the intracellular. (3R)-3-Hydroxydecanoyl-[acyl-carrier-protein]:NADP+ oxidoreductase (EC 1.1.1.100, 2.3.1.85, 2.3.1.86), encoded by Saut_0566. KEGG R04534.
- H2O + trans-Dec-2-enoyl-[acp] <-> (3R)-3-Hydroxydecanoyl-[acyl-carrier protein] in the intracellular. (3R)-3-Hydroxybutanoyl-[acyl-carrier-protein] hydro-lyase (EC 2.3.1.85, 2.3.1.86, 4.2.1.58, 4.2.1.59, 4.2.1.60, 4.2.1.61), encoded by Saut_1474. KEGG R04535.
- H(+) + 3-Oxooctanoyl-[acp] + NADPH <-> (3R)-3-Hydroxyoctanoyl-[acyl-carrier protein] + NADP(+) in the intracellular. (3R)-3-Hydroxyoctanoyl-[acyl-carrier-protein]:NADP+ oxidoreductase (EC 1.1.1.100, 2.3.1.85, 2.3.1.86), encoded by Saut_0566. KEGG R04536.
- H2O + trans-Oct-2-enoyl-[acp] <-> (3R)-3-Hydroxyoctanoyl-[acyl-carrier protein] in the intracellular. (3R)-3-Hydroxybutanoyl-[acyl-carrier-protein] hydro-lyase (EC 2.3.1.85, 2.3.1.86, 4.2.1.58, 4.2.1.59, 4.2.1.61), encoded by Saut_1474. KEGG R04537.
- H(+) + 3-Oxohexanoyl-[acp] + NADPH <-> (R)-3-Hydroxyhexanoyl-[acp] + NADP(+) in the intracellular. (3R)-3-Hydroxyhexanoyl-[acyl-carrier-protein]:NADP+ oxidoreductase (EC 1.1.1.100, 2.3.1.85, 2.3.1.86), encoded by Saut_0566. KEGG R04953.
- H2O + trans-Hex-2-enoyl-[acp] <-> (R)-3-Hydroxyhexanoyl-[acp] in the intracellular. (3R)-3-Hydroxybutanoyl-[acyl-carrier-protein] hydro-lyase (EC 2.3.1.85, 2.3.1.86, 4.2.1.58, 4.2.1.59), encoded by Saut_1474. KEGG R04954.
- H(+) + acetoacetyl-[acyl-carrier protein] + NADPH <-> NADP(+) + (3R)-3-Hydroxybutanoyl-[acyl-carrier protein] in the intracellular. (3R)-3-Hydroxybutanoyl-[acyl-carrier protein]:NADP+ oxidoreductase (EC 1.1.1.100, 2.3.1.85, 2.3.1.86), encoded by Saut_0566. KEGG R04533.
- H2O + But-2-enoyl-[acyl-carrier protein] <-> (3R)-3-Hydroxybutanoyl-[acyl-carrier protein] in the intracellular. (3R)-3-Hydroxybutanoyl-[acyl-carrier-protein] hydro-lyase (EC 4.2.1.58, 4.2.1.59), encoded by Saut_1474. KEGG R04428.
- H(+) + trans-Tetradec-2-enoyl-[acp] + NADPH <-> NADP(+) + myristoyl-[acyl-carrier protein] in the intracellular. Tetradecanoyl-[acyl-carrier protein]:malonyl-CoA C-acyltransferase(decarboxylating, oxoacyl- and enoyl-reducing and thioester-hydrolysing) (EC 1.3.1.10, 2.3.1.85), encoded by Saut_0534. KEGG R04967.
- CO(2) + 3-oxopalmitoyl-[acyl-carrier protein] + holo-[acyl-carrier protein] <-> carboxyacetyl-[acyl-carrier protein] + myristoyl-[acyl-carrier protein] in the intracellular. Tetradecanoyl-[acyl-carrier protein]:malonyl-[acyl-carrier-protein] C-acyltransferase (decarboxylating) (EC 2.3.1.179, 2.3.1.180, 2.3.1.41, 2.3.1.85, 2.3.1.86), encoded by Saut_0568. KEGG R04968.
- acetyl-[acyl-carrier protein] + carboxyacetyl-[acyl-carrier protein] <-> acetoacetyl-[acyl-carrier protein] + CO(2) + holo-[acyl-carrier protein] in the intracellular. Acyl-[acyl-carrier-protein]:malonyl-[acyl-carrier-protein] C-acyltransferase (decarboxylating) (EC 2.3.1.179, 2.3.1.180, 2.3.1.41, 2.3.1.85, 2.3.1.86), encoded by Saut_0516 or Saut_0568. KEGG R04355.
- CoA + acetyl-[acyl-carrier protein] <-> acetyl-CoA(4-) + holo-[acyl-carrier protein] in the intracellular. acetyl-CoA:[acyl-carrier-protein] S-acetyltransferase (EC 2.3.1.179, 2.3.1.180, 2.3.1.38, 2.3.1.41, 2.3.1.85, 2.3.1.86), encoded by Saut_0516. KEGG R01624.
- CO(2) + 3-Oxotetradecanoyl-[acp] + holo-[acyl-carrier protein] <-> carboxyacetyl-[acyl-carrier protein] + a dodecanoyl-[acp] in the intracellular. dodecanoyl-[acyl-carrier-protein]:malonyl-[acyl-carrier-protein] C-acyltransferase (decarboxylating) (EC 2.3.1.179, 2.3.1.180, 2.3.1.41, 2.3.1.85, 2.3.1.86), encoded by Saut_0568. KEGG R04726.
- H(+) + NADH(2-) + trans-Dodec-2-enoyl-[acp] <-> a dodecanoyl-[acp] + NAD(+) in the intracellular. Dodecanoyl-[acyl-carrier protein]:malonyl-CoA C-acyltransferase(decarboxylating, oxoacyl- and enoyl-reducing) (EC 1.3.1.9, 2.3.1.86), encoded by Saut_0534. KEGG R04724.
- H(+) + trans-Dodec-2-enoyl-[acp] + NADPH <-> NADP(+) + a dodecanoyl-[acp] in the intracellular. Dodecanoyl-[acyl-carrier protein]: malonyl-CoA C-acyltransferase(decarboxylating, oxoacyl- and enoyl-reducing and thioester-hydrolysing) (EC 1.3.1.10, 2.3.1.85), encoded by Saut_0534. KEGG R04725.
- H2O + a dodecanoyl-[acp] <-> H(+) + laurate + holo-[acyl-carrier protein] in the intracellular. Dodecanoyl-[acyl-carrier-protein] hydrolase (EC 3.1.2.14, 3.1.2.21), no gene assigned. KEGG R04014.
- CO(2) + 3-Oxododecanoyl-[acp] + holo-[acyl-carrier protein] <-> decanoyl-[acyl-carrier protein] + carboxyacetyl-[acyl-carrier protein] in the intracellular. Decanoyl-[acyl-carrier protein]:malonyl-[acyl-carrier-protein] C-acyltransferase (decarboxylating) (EC 2.3.1.179, 2.3.1.180, 2.3.1.41, 2.3.1.85, 2.3.1.86), encoded by Saut_0568. KEGG R04963.
- H(+) + NADH(2-) + trans-Dec-2-enoyl-[acp] <-> decanoyl-[acyl-carrier protein] + NAD(+) in the intracellular. Decanoyl-[acyl-carrier protein]:malonyl-CoA C-acyltransferase(decarboxylating, oxoacyl- and enoyl-reducing) (EC 1.3.1.9, 2.3.1.86), encoded by Saut_0534. KEGG R04961.
- H(+) + trans-Dec-2-enoyl-[acp] + NADPH <-> decanoyl-[acyl-carrier protein] + NADP(+) in the intracellular. Decanoyl-[acyl-carrier protein]:malonyl-CoA C-acyltransferase(decarboxylating, oxoacyl- and enoyl-reducing and thioester-hydrolysing) (EC 1.3.1.10, 2.3.1.85), encoded by Saut_0534. KEGG R04962.
- H(+) + trans-Oct-2-enoyl-[acp] + NADPH <-> NADP(+) + octanoyl-[acyl-carrier protein] in the intracellular. Octanoyl-[acyl-carrier protein]:malonyl-CoA C-acyltransferase(decarboxylating, oxoacyl- and enoyl-reducing and thioester-hydrolysing) (EC 1.3.1.10, 2.3.1.85), encoded by Saut_0534. KEGG R04959.
- H(+) + trans-Hex-2-enoyl-[acp] + NADPH <-> Hexanoyl-[acp] + NADP(+) in the intracellular. Hexanoyl-[acyl-carrier protein]:oxoacyl- and enoyl-reducing and thioester-hydrolysing) (EC 1.3.1.10, 2.3.1.85), encoded by Saut_0534. KEGG R04956.
- CO(2) + 3-Oxooctanoyl-[acp] + holo-[acyl-carrier protein] <-> carboxyacetyl-[acyl-carrier protein] + Hexanoyl-[acp] in the intracellular. hexanoyl-[acyl-carrier protein]:malonyl-[acyl-carrier-protein] C-acyltransferase (decarboxylating) (EC 2.3.1.179, 2.3.1.180, 2.3.1.41, 2.3.1.85, 2.3.1.86), encoded by Saut_0568. KEGG R04957.
- H(+) + NADH(2-) + trans-Hex-2-enoyl-[acp] <-> Hexanoyl-[acp] + NAD(+) in the intracellular. Hexanoyl-[acyl-carrier protein]:malonyl-CoA C-acyltransferase(decarboxylating, oxoacyl- and enoyl-reducing) (EC 1.3.1.9, 2.3.1.86), encoded by Saut_0534. KEGG R04955.
- H(+) + NADH(2-) + trans-Tetradec-2-enoyl-[acp] <-> myristoyl-[acyl-carrier protein] + NAD(+) in the intracellular. Tetradecanoyl-[acyl-carrier protein]:malonyl-CoA C-acyltransferase(decarboxylating, oxoacyl- and enoyl-reducing) (EC 1.3.1.9, 2.3.1.86), encoded by Saut_0534. KEGG R04966.
- H(+) + NADH(2-) + trans-Oct-2-enoyl-[acp] <-> NAD(+) + octanoyl-[acyl-carrier protein] in the intracellular. Octanoyl-[acyl-carrier protein]:malonyl-CoA C-acyltransferase(decarboxylating, oxoacyl- and enoyl-reducing) (EC 1.3.1.9, 2.3.1.86), encoded by Saut_0534. KEGG R04958.
- H(+) + NADH(2-) + But-2-enoyl-[acyl-carrier protein] <-> Butyryl-[acp] + NAD(+) in the intracellular. Butyryl-[acyl-carrier protein]:malonyl-CoA C-acyltransferase(decarboxylating, oxoacyl- and enoyl-reducing) (EC 1.3.1.9, 2.3.1.86), encoded by Saut_0534. KEGG R04429.
- CO(2) + 3-Oxohexanoyl-[acp] + holo-[acyl-carrier protein] <-> carboxyacetyl-[acyl-carrier protein] + Butyryl-[acp] in the intracellular. butyryl-[acyl-carrier protein]:malonyl-[acyl-carrier-protein] C-acyltransferase (decarboxylating) (EC 2.3.1.179, 2.3.1.180, 2.3.1.41, 2.3.1.85, 2.3.1.86), encoded by Saut_0568. KEGG R04952.
- H(+) + But-2-enoyl-[acyl-carrier protein] + NADPH <-> Butyryl-[acp] + NADP(+) in the intracellular. Butyryl-[acyl-carrier protein]:malonyl-CoA C-acyltransferase(decarboxylating, oxoacyl- and enoyl-reducing and thioester-hydrolysing) (EC 1.3.1.10), encoded by Saut_0534. KEGG R04430.
- CO(2) + 3-Oxodecanoyl-[acp] + holo-[acyl-carrier protein] <-> carboxyacetyl-[acyl-carrier protein] + octanoyl-[acyl-carrier protein] in the intracellular. Octanoyl-[acyl-carrier protein]:malonyl-[acyl-carrier-protein] C-acyltransferase (decarboxylating) (EC 2.3.1.179, 2.3.1.180, 2.3.1.41, 2.3.1.85, 2.3.1.86), encoded by Saut_0568. KEGG R04960.
- CoA + carboxyacetyl-[acyl-carrier protein] <-> malonyl-CoA(5-) + holo-[acyl-carrier protein] in the intracellular. Malonyl-CoA:[acyl-carrier-protein] S-malonyltransferase (EC 2.3.1.0, 2.3.1.39, 2.3.1.85, 2.3.1.86), encoded by Saut_0786. KEGG R01626.
- H(+) + malonyl-CoA(5-) + ADP + phosphate <-> acetyl-CoA(4-) + ATP + bicarbonate in the intracellular. Acetyl-CoA:carbon-dioxide ligase (ADP-forming) (EC 6.4.1.2), encoded by Saut_0569 or Saut_1051. KEGG R00742.
- diphosphate(3-) + AMP + palmitoyl-CoA <-> palmitate + CoA + ATP in the intracellular. Palmitate:CoA ligase (AMP-forming) (EC 6.2.1.12, 6.2.1.3), encoded by Saut_1071. KEGG R01280.

Genes: Saut_0534, Saut_1474, Saut_0568, Saut_0566, Saut_0516, Saut_0786, Saut_1071, Saut_0569, Saut_1051